418136.12 (emmamglass/Bacterial_Pathogens_GENRE_Database): Streptomycin biosynthesis
Organism: Francisella tularensis subsp. tularensis WY96-3418
4 reactions and 10 genes.
The model file names no subsystems; reactions are grouped by the subsystem or pathway that their identifiers have in BiGG, VMH, KEGG or MetaCyc, so a group may be only a fragment of its pathway.
Gene identifiers with a prefix, such as ftw:FTW_2105, appear to be sequence matches in KEGG and can belong to other species.

- D-Glucose + ATP <=> D-glucose-6-phosphate + ADP + H+ in the cytosol. Hexokinase (EC 2.7.1.1, 2.7.1.2), encoded by ftu:FTT_1295c or ftw:FTW_2105 or ftn:FTN_0618 or ftw:FTW_0827 or fto:X557_07880 or myl:C3E77_01360.
- Inositol 3-phosphate + H2O => Phosphate + L-Inositol in the cytosol. Myo-Inositol-1(Or 4)-Monophosphatase (EC 3.1.3.25), encoded by ftu:FTT_1382.
- Glucose-1-phosphate + TTP <=> PPi + dTDPglucose in the cytosol. Dttp:Alpha-D-Glucose-1-Phosphate Thymidylyltransferase (EC 2.7.7.24), encoded by ftw:FTW_0424.
- dTDPglucose => dTDP-4-oxo-6-deoxy-D-glucose + H2O in the cytosol. Dtdp-Glucose 4,6-Dehydratase (EC 4.2.1.46), encoded by aii:E4K63_02220 or ftw:FTW_0426.

Genes: ftu:FTT_1295c, ftw:FTW_2105, ftn:FTN_0618, ftw:FTW_0827, fto:X557_07880, myl:C3E77_01360, aii:E4K63_02220, ftw:FTW_0426, ftu:FTT_1382, ftw:FTW_0424